A KEGG organism pathway
Organism: Corynebacterium suedekumii (Prokaryotes > Bacteria > Actinomycetota > Corynebacterium)
Genes are placed on KEGG's reference pathway by orthology. The organism may not use every step.
Only part of this genome's gene assignments is listed here. (part 1 of 2)

Reaction sequence 1 (genes listed for only part of it):
1) 5-Phospho-alpha-D-ribose 1-diphosphate <=> 1-(5-Phospho-D-ribosyl)-ATP. 1-(5-Phospho-D-ribosyl)-ATP + Diphosphate <=> ATP + 5-Phospho-alpha-D-ribose 1-diphosphate (R01071, EC 2.4.2.17). Catalysed by ATP phosphoribosyltransferase: hisG (QP029_11020).
2) 1-(5-Phospho-D-ribosyl)-ATP <=> Phosphoribosyl-AMP. Reaction R04035.
3) Phosphoribosyl-AMP <=> 5-(5-Phospho-D-ribosylaminoformimino)-1-(5-phosphoribosyl)-imidazole-4-carboxamide. Phosphoribosyl-AMP + H2O <=> 5-(5-Phospho-D-ribosylaminoformimino)-1-(5-phosphoribosyl)-imidazole-4-carboxamide (R04037, EC 3.5.4.19). Catalysed by phosphoribosyl-AMP cyclohydrolase: hisI (QP029_12825).
4) 5-(5-Phospho-D-ribosylaminoformimino)-1-(5-phosphoribosyl)-imidazole-4-carboxamide <=> N-(5'-Phospho-D-1'-ribulosylformimino)-5-amino-1-(5''-phospho-D-ribosyl)-4-imidazolecarboxamide (R04640, EC 5.3.1.16). Catalysed by phosphoribosyl isomerase A: priA (QP029_12840).
5) N-(5'-Phospho-D-1'-ribulosylformimino)-5-amino-1-(5''-phospho-D-ribosyl)-4-imidazolecarboxamide <=> D-erythro-1-(Imidazol-4-yl)glycerol 3-phosphate. N-(5'-Phospho-D-1'-ribulosylformimino)-5-amino-1-(5''-phospho-D-ribosyl)-4-imidazolecarboxamide + L-Glutamine <=> D-erythro-1-(Imidazol-4-yl)glycerol 3-phosphate + 1-(5'-Phosphoribosyl)-5-amino-4-imidazolecarboxamide + L-Glutamate (R04558, EC 4.3.2.10). Catalysed by imidazole glycerol-phosphate synthase subunit HisF: hisF (QP029_12830); imidazole glycerol-phosphate synthase subunit HisH: hisH (QP029_12845).
6) D-erythro-1-(Imidazol-4-yl)glycerol 3-phosphate <=> 3-(Imidazol-4-yl)-2-oxopropyl phosphate. D-erythro-1-(Imidazol-4-yl)glycerol 3-phosphate <=> 3-(Imidazol-4-yl)-2-oxopropyl phosphate + H2O (R03457, EC 4.2.1.19). Catalysed by imidazoleglycerol-phosphate dehydratase: hisB (QP029_12860).
7) 3-(Imidazol-4-yl)-2-oxopropyl phosphate <=> L-Histidinol phosphate. L-Histidinol phosphate + 2-Oxoglutarate <=> 3-(Imidazol-4-yl)-2-oxopropyl phosphate + L-Glutamate (R03243, EC 2.6.1.9). Catalysed by histidinol-phosphate aminotransferase: QP029_04765.
8) L-Histidinol phosphate <=> L-Histidinol. L-Histidinol phosphate + H2O <=> L-Histidinol + Orthophosphate (R03013, EC 3.1.3.15). Catalysed by histidinol-phosphatase: hisN (QP029_07275).
9) L-Histidinol <=> L-Histidinal. L-Histidinol + NAD+ <=> L-Histidinal + NADH + H+ (R03012, EC 1.1.1.23). Catalysed by histidinol dehydrogenase: hisD (QP029_12870).
10) L-Histidinal <=> L-Histidine. L-Histidinal + H2O + NAD+ <=> L-Histidine + NADH + H+ (R01163, EC 1.1.1.23). Catalysed by histidinol dehydrogenase: hisD.

Reaction sequence 2 (genes listed for only part of it):
1) Pyruvate <=> (S)-2-Acetolactate. (S)-2-Acetolactate + CO2 <=> 2 Pyruvate (R00226, EC 2.2.1.6). Catalysed by acetolactate synthase I/III small subunit: ilvN (QP029_10070).
2) (S)-2-Acetolactate <=> 3-Hydroxy-3-methyl-2-oxobutanoic acid (R05071, EC 1.1.1.86). Catalysed by ketol-acid reductoisomerase: ilvC (QP029_10075).
3) 3-Hydroxy-3-methyl-2-oxobutanoic acid <=> (R)-2,3-Dihydroxy-3-methylbutanoate. (R)-2,3-Dihydroxy-3-methylbutanoate + NADP+ <=> 3-Hydroxy-3-methyl-2-oxobutanoic acid + NADPH + H+ (R04440, EC 1.1.1.86). Catalysed by ketol-acid reductoisomerase: ilvC.
Alternative to steps 2-3: (S)-2-Acetolactate => (R)-2,3-Dihydroxy-3-methylbutanoate. (R)-2,3-Dihydroxy-3-methylbutanoate + NADP+ <=> (S)-2-Acetolactate + NADPH + H+ (R04439, EC 1.1.1.86). Catalysed by ketol-acid reductoisomerase: ilvC.
4) (R)-2,3-Dihydroxy-3-methylbutanoate <=> 3-Methyl-2-oxobutanoic acid. (R)-2,3-Dihydroxy-3-methylbutanoate <=> 3-Methyl-2-oxobutanoic acid + H2O (R04441, EC 4.2.1.9). Catalysed by dihydroxy-acid dehydratase: ilvD (QP029_01275), ilvD (QP029_10050).
5) 3-Methyl-2-oxobutanoic acid <=> L-Valine. Reaction R01214.
6) New starting compound: 2-Oxobutanoate <=> (S)-2-Aceto-2-hydroxybutanoate. Pyruvate + 2-Oxobutanoate <=> (S)-2-Aceto-2-hydroxybutanoate + CO2 (R08648, EC 2.2.1.6). Catalysed by acetolactate synthase I/III small subunit: ilvN.
7) (S)-2-Aceto-2-hydroxybutanoate <=> (R)-3-Hydroxy-3-methyl-2-oxopentanoate (R05069, EC 1.1.1.86). Catalysed by ketol-acid reductoisomerase: ilvC.
8) (R)-3-Hydroxy-3-methyl-2-oxopentanoate <=> (R)-2,3-Dihydroxy-3-methylpentanoate. (R)-2,3-Dihydroxy-3-methylpentanoate + NADP+ <=> (R)-3-Hydroxy-3-methyl-2-oxopentanoate + NADPH + H+ (R05068, EC 1.1.1.86). Catalysed by ketol-acid reductoisomerase: ilvC.
9) (R)-2,3-Dihydroxy-3-methylpentanoate <=> (S)-3-Methyl-2-oxopentanoic acid. (R)-2,3-Dihydroxy-3-methylpentanoate <=> (S)-3-Methyl-2-oxopentanoic acid + H2O (R05070, EC 4.2.1.9). Catalysed by dihydroxy-acid dehydratase: ilvD.
10) (S)-3-Methyl-2-oxopentanoic acid <=> L-Isoleucine. Reaction R02199.

Reaction sequence 3:
1) Chorismate <=> Anthranilate. Chorismate + Ammonia <=> Anthranilate + Pyruvate + H2O (R00985, EC 4.1.3.27). Catalysed by anthranilate synthase component I: QP029_03750; anthranilate synthase component II: QP029_03755. Alternatively: Chorismate + L-Glutamine <=> Anthranilate + Pyruvate + L-Glutamate (R00986, EC 4.1.3.27). Catalysed by anthranilate synthase component I: QP029_03750; anthranilate synthase component II: QP029_03755.
2) Anthranilate <=> N-(5-Phospho-D-ribosyl)anthranilate. N-(5-Phospho-D-ribosyl)anthranilate + Diphosphate <=> Anthranilate + 5-Phospho-alpha-D-ribose 1-diphosphate (R01073, EC 2.4.2.18). Catalysed by anthranilate phosphoribosyltransferase: trpD (QP029_03760).
3) N-(5-Phospho-D-ribosyl)anthranilate <=> 1-(2-Carboxyphenylamino)-1-deoxy-D-ribulose 5-phosphate (R03509, EC 5.3.1.24). Catalysed by indole-3-glycerol phosphate synthase / phosphoribosylanthranilate isomerase: trpCF (QP029_03765); phosphoribosyl isomerase A: priA.
4) 1-(2-Carboxyphenylamino)-1-deoxy-D-ribulose 5-phosphate <=> Indoleglycerol phosphate. 1-(2-Carboxyphenylamino)-1-deoxy-D-ribulose 5-phosphate <=> Indoleglycerol phosphate + CO2 + H2O (R03508, EC 4.1.1.48). Catalysed by indole-3-glycerol phosphate synthase / phosphoribosylanthranilate isomerase: trpCF.
5) Indoleglycerol phosphate <=> L-Tryptophan. L-Serine + Indoleglycerol phosphate <=> L-Tryptophan + D-Glyceraldehyde 3-phosphate + H2O (R02722, EC 4.2.1.20). Catalysed by tryptophan synthase alpha chain: trpA (QP029_03775); tryptophan synthase beta chain: trpB (QP029_03770).

Reaction sequence 4 (genes listed for only part of it):
1) Phosphoenolpyruvate + D-Erythrose 4-phosphate <=> 2-Dehydro-3-deoxy-D-arabino-heptonate 7-phosphate. Phosphoenolpyruvate + D-Erythrose 4-phosphate + H2O <=> 2-Dehydro-3-deoxy-D-arabino-heptonate 7-phosphate + Orthophosphate (R01826, EC 2.5.1.54). Catalysed by 3-deoxy-7-phosphoheptulonate synthase: QP029_08510, QP029_13170.
2) 2-Dehydro-3-deoxy-D-arabino-heptonate 7-phosphate <=> 3-Dehydroquinate. 2-Dehydro-3-deoxy-D-arabino-heptonate 7-phosphate <=> 3-Dehydroquinate + Orthophosphate (R03083, EC 4.2.3.4). Catalysed by 3-dehydroquinate synthase: aroB (QP029_11530).
3) 3-Dehydroquinate <=> 3-Dehydroshikimate. 3-Dehydroquinate <=> 3-Dehydroshikimate + H2O (R03084, EC 4.2.1.10). Catalysed by 3-dehydroquinate dehydratase II: aroQ (QP029_11525).
4) 3-Dehydroshikimate <=> Shikimate. Reaction R02413.
5) Shikimate <=> Shikimate 3-phosphate. Reaction R02412.
6) Shikimate 3-phosphate <=> 5-O-(1-Carboxyvinyl)-3-phosphoshikimate. Phosphoenolpyruvate + Shikimate 3-phosphate <=> Orthophosphate + 5-O-(1-Carboxyvinyl)-3-phosphoshikimate (R03460, EC 2.5.1.19). Catalysed by 3-phosphoshikimate 1-carboxyvinyltransferase: aroA (QP029_07135).
7) 5-O-(1-Carboxyvinyl)-3-phosphoshikimate <=> Chorismate. 5-O-(1-Carboxyvinyl)-3-phosphoshikimate <=> Chorismate + Orthophosphate (R01714, EC 4.2.3.5). Catalysed by chorismate synthase: aroC (QP029_11540).

Reaction sequence 5 (genes listed for only part of it):
1) Acetyl-CoA + Oxaloacetate <=> Citrate. Citrate + CoA <=> Acetyl-CoA + H2O + Oxaloacetate (R00351, EC 2.3.3.5). Catalysed by 2-methylcitrate synthase: QP029_06650.
2) Citrate <=> cis-Aconitate. Citrate <=> cis-Aconitate + H2O (R01325, EC 4.2.1.3). Catalysed by aconitate hydratase A / 2-methylisocitrate dehydratase: acnA (QP029_11145).
3) cis-Aconitate <=> Isocitrate. Isocitrate <=> cis-Aconitate + H2O (R01900, EC 4.2.1.3). Catalysed by aconitate hydratase A / 2-methylisocitrate dehydratase: acnA.
4) Isocitrate <=> Glyoxylate. Isocitrate <=> Succinate + Glyoxylate (R00479, EC 4.1.3.1). Catalysed by isocitrate/methylisocitrate lyase: aceA (QP029_08150).
5) Acetyl-CoA + Glyoxylate <=> (S)-Malate. (S)-Malate + CoA <=> Acetyl-CoA + H2O + Glyoxylate (R00472, EC 2.3.3.9). Catalysed by malate synthase: glcB (QP029_08145).
6) (S)-Malate <=> Oxaloacetate. Reaction R00342.

Reaction sequence 6:
1) D-Glucose 1-phosphate <=> dTDP-glucose. dTTP + D-Glucose 1-phosphate <=> Diphosphate + dTDP-glucose (R02328, EC 2.7.7.24). Catalysed by glucose-1-phosphate thymidylyltransferase: rfbA (QP029_05250).
2) dTDP-glucose <=> dTDP-4-oxo-6-deoxy-D-glucose. dTDP-glucose <=> dTDP-4-oxo-6-deoxy-D-glucose + H2O (R06513, EC 4.2.1.46). Catalysed by dTDP-glucose 4,6-dehydratase: rfbB (QP029_05260).
3) dTDP-4-oxo-6-deoxy-D-glucose <=> dTDP-4-dehydro-beta-L-rhamnose (R06514, EC 5.1.3.13). Catalysed by dTDP-4-dehydrorhamnose 3,5-epimerase/reductase: rfbD (QP029_05255).
4) dTDP-4-dehydro-beta-L-rhamnose <=> dTDP-L-rhamnose. dTDP-L-rhamnose + NADP+ <=> dTDP-4-dehydro-beta-L-rhamnose + NADPH + H+ (R02777, EC 1.1.1.133). Catalysed by dTDP-4-dehydrorhamnose 3,5-epimerase/reductase: rfbD.

Reaction sequence 7:
1) Dimethylallyl diphosphate + Isopentenyl diphosphate <=> Geranyl diphosphate. Dimethylallyl diphosphate + Isopentenyl diphosphate <=> Diphosphate + Geranyl diphosphate (R01658, EC 2.5.1.1). Catalysed by geranylgeranyl diphosphate synthase, type I: QP029_06835.
2) Geranyl diphosphate + Isopentenyl diphosphate <=> trans,trans-Farnesyl diphosphate. Geranyl diphosphate + Isopentenyl diphosphate <=> Diphosphate + trans,trans-Farnesyl diphosphate (R02003, EC 2.5.1.10). Catalysed by geranylgeranyl diphosphate synthase, type I: QP029_06835.
3) trans,trans-Farnesyl diphosphate + Isopentenyl diphosphate <=> Geranylgeranyl diphosphate. trans,trans-Farnesyl diphosphate + Isopentenyl diphosphate <=> Diphosphate + Geranylgeranyl diphosphate (R02061, EC 2.5.1.29). Catalysed by geranylgeranyl diphosphate synthase, type I: QP029_06835.

Reaction sequence 8 (genes listed for only part of it):
1) L-Valine <=> 3-Methyl-2-oxobutanoic acid. Reaction R01214.
2) 3-Methyl-2-oxobutanoic acid <=> 2-Dehydropantoate. 5,10-Methylenetetrahydrofolate + 3-Methyl-2-oxobutanoic acid + H2O <=> Tetrahydrofolate + 2-Dehydropantoate (R01226, EC 2.1.2.11). Catalysed by 3-methyl-2-oxobutanoate hydroxymethyltransferase: panB (QP029_04450).
3) 2-Dehydropantoate <=> (R)-Pantoate. Reaction R02472.
4) New starting compound: L-Aspartate <=> beta-Alanine. L-Aspartate <=> beta-Alanine + CO2 (R00489, EC 4.1.1.11). Catalysed by aspartate 1-decarboxylase: QP029_05840.
5) (R)-Pantoate + beta-Alanine <=> Pantothenate. ATP + (R)-Pantoate + beta-Alanine <=> AMP + Diphosphate + Pantothenate (R02473, EC 6.3.2.1). Catalysed by pantoate--beta-alanine ligase: QP029_02275, panC (QP029_04445).

Reaction sequence 9 (genes listed for only part of it):
1) 3-Methyl-2-oxobutanoic acid + Acetyl-CoA <=> alpha-Isopropylmalate. alpha-Isopropylmalate + CoA <=> Acetyl-CoA + 3-Methyl-2-oxobutanoic acid + H2O (R01213, EC 2.3.3.13). Catalysed by 2-isopropylmalate synthase: leuA (QP029_04925).
2) alpha-Isopropylmalate <=> (2R,3S)-3-Isopropylmalate. alpha-Isopropylmalate <=> 2-Isopropylmaleate + H2O (R03968, EC 4.2.1.33). Catalysed by 3-isopropylmalate/(R)-2-methylmalate dehydratase large subunit: leuC (QP029_10230); 3-isopropylmalate/(R)-2-methylmalate dehydratase small subunit: leuD (QP029_10235). Then: (2R,3S)-3-Isopropylmalate <=> 2-Isopropylmaleate + H2O (R04001, EC 4.2.1.33). Catalysed by 3-isopropylmalate/(R)-2-methylmalate dehydratase large subunit: leuC; 3-isopropylmalate/(R)-2-methylmalate dehydratase small subunit: leuD.
3) (2R,3S)-3-Isopropylmalate => 4-Methyl-2-oxopentanoate. Reaction R04426 then R01652.

Reaction sequence 10:
1) L-Serine <=> O-Acetyl-L-serine. L-Serine + Acetyl-CoA <=> O-Acetyl-L-serine + CoA (R00586, EC 2.3.1.30). Catalysed by serine O-acetyltransferase: cysE (QP029_01310).
2) O-Acetyl-L-serine + Hydrogen sulfide <=> L-Cysteine. O-Acetyl-L-serine + Hydrogen sulfide <=> L-Cysteine + Acetate (R00897, EC 2.5.1.47). Catalysed by cysteine synthase: cysK (QP029_01305).

Reaction sequence 11 (genes listed for only part of it):
1) GTP <=> 2,5-Diamino-6-(5-phospho-D-ribosylamino)pyrimidin-4(3H)-one. GTP + 4 H2O <=> Formate + 2,5-Diamino-6-(5-phospho-D-ribosylamino)pyrimidin-4(3H)-one + 2 Orthophosphate (R00425, EC 3.5.4.25). Catalysed by 3,4-dihydroxy 2-butanone 4-phosphate synthase / GTP cyclohydrolase II: QP029_11375.
2) 2,5-Diamino-6-(5-phospho-D-ribosylamino)pyrimidin-4(3H)-one <=> 5-Amino-6-(5'-phosphoribosylamino)uracil. 2,5-Diamino-6-(5-phospho-D-ribosylamino)pyrimidin-4(3H)-one + H2O <=> 5-Amino-6-(5'-phosphoribosylamino)uracil + Ammonia (R03459, EC 3.5.4.26). Catalysed by diaminohydroxyphosphoribosylaminopyrimidine deaminase / 5-amino-6-(5-phosphoribosylamino)uracil reductase: ribD (QP029_11385).
3) 5-Amino-6-(5'-phosphoribosylamino)uracil <=> 5-Amino-6-(5'-phospho-D-ribitylamino)uracil. 5-Amino-6-(5'-phospho-D-ribitylamino)uracil + NADP+ <=> 5-Amino-6-(5'-phosphoribosylamino)uracil + NADPH + H+ (R03458, EC 1.1.1.193). Catalysed by diaminohydroxyphosphoribosylaminopyrimidine deaminase / 5-amino-6-(5-phosphoribosylamino)uracil reductase: ribD.
4) 5-Amino-6-(5'-phospho-D-ribitylamino)uracil <=> 5-Amino-6-(1-D-ribitylamino)uracil. Reaction R07280.
5) New starting compound: D-Ribulose 5-phosphate <=> L-3,4-Dihydroxybutan-2-one 4-phosphate. D-Ribulose 5-phosphate <=> L-3,4-Dihydroxybutan-2-one 4-phosphate + Formate (R07281, EC 4.1.99.12). Catalysed by 3,4-dihydroxy 2-butanone 4-phosphate synthase / GTP cyclohydrolase II: QP029_11375.
6) 5-Amino-6-(1-D-ribitylamino)uracil + L-3,4-Dihydroxybutan-2-one 4-phosphate <=> 6,7-Dimethyl-8-(D-ribityl)lumazine. 5-Amino-6-(1-D-ribitylamino)uracil + L-3,4-Dihydroxybutan-2-one 4-phosphate <=> 6,7-Dimethyl-8-(D-ribityl)lumazine + 2 H2O + Orthophosphate (R04457, EC 2.5.1.78). Catalysed by 6,7-dimethyl-8-ribityllumazine synthase: ribH (QP029_11370).
7) 6,7-Dimethyl-8-(D-ribityl)lumazine <=> Riboflavin. 2 6,7-Dimethyl-8-(D-ribityl)lumazine <=> Riboflavin + 5-Amino-6-(1-D-ribitylamino)uracil (R00066, EC 2.5.1.9). Catalysed by riboflavin synthase: QP029_11380.
8) Riboflavin <=> FMN. ATP + Riboflavin <=> ADP + FMN (R00549, EC 2.7.1.26). Catalysed by riboflavin kinase / FMN adenylyltransferase: QP029_12315.
9) FMN <=> FAD. ATP + FMN <=> Diphosphate + FAD (R00161, EC 2.7.7.2). Catalysed by riboflavin kinase / FMN adenylyltransferase: QP029_12315.

Reaction sequence 12 (genes listed for only part of it):
1) L-Glutamate <=> L-Glutamyl-tRNA(Glu). tRNA(Glu) + L-Glutamate + ATP <=> L-Glutamyl-tRNA(Glu) + Diphosphate + AMP (R05578, EC 6.1.1.17). Catalysed by glutamyl-tRNA synthetase: gluQRS (QP029_04850), gltX (QP029_10170).
2) L-Glutamyl-tRNA(Glu) <=> (S)-4-Amino-5-oxopentanoate. Reaction R04109.
3) (S)-4-Amino-5-oxopentanoate <=> 5-Aminolevulinate. 5-Aminolevulinate <=> (S)-4-Amino-5-oxopentanoate (R02272, EC 5.4.3.8). Catalysed by glutamate-1-semialdehyde 2,1-aminomutase: hemL (QP029_05535).
4) 5-Aminolevulinate <=> Porphobilinogen. 2 5-Aminolevulinate <=> Porphobilinogen + 2 H2O (R00036, EC 4.2.1.24). Catalysed by porphobilinogen synthase: hemB (QP029_05500).
5) Porphobilinogen <=> Hydroxymethylbilane. 4 Porphobilinogen + H2O <=> Hydroxymethylbilane + 4 Ammonia (R00084, EC 2.5.1.61). Catalysed by hydroxymethylbilane synthase: hemC (QP029_05485).
6) Hydroxymethylbilane <=> Uroporphyrinogen III. Hydroxymethylbilane <=> Uroporphyrinogen III + H2O (R03165, EC 4.2.1.75). Catalysed by uroporphyrinogen III methyltransferase / synthase: QP029_05495.
7) Uroporphyrinogen III <=> Coproporphyrinogen III. Uroporphyrinogen III <=> Coproporphyrinogen III + 4 CO2 (R03197, EC 4.1.1.37). Catalysed by uroporphyrinogen decarboxylase: hemE (QP029_05520).
8) Coproporphyrinogen III <=> Protoporphyrinogen IX. Reaction R03220 or R06895.
9) Protoporphyrinogen IX => Protoporphyrin. Reaction R03222 or R09489 or R12605.
10) Protoporphyrin <=> Heme. Reaction R00310.

Reaction sequence 13 (genes listed for only part of it):
1) D-Glyceraldehyde 3-phosphate + Pyruvate <=> 1-Deoxy-D-xylulose 5-phosphate. Pyruvate + D-Glyceraldehyde 3-phosphate <=> 1-Deoxy-D-xylulose 5-phosphate + CO2 (R05636, EC 2.2.1.7). Catalysed by 1-deoxy-D-xylulose-5-phosphate synthase: dxs (QP029_11865).
2) 1-Deoxy-D-xylulose 5-phosphate <=> 2-C-Methyl-D-erythritol 4-phosphate. Reaction R05688.
3) 2-C-Methyl-D-erythritol 4-phosphate <=> 4-(Cytidine 5'-diphospho)-2-C-methyl-D-erythritol. 2-C-Methyl-D-erythritol 4-phosphate + CTP <=> 4-(Cytidine 5'-diphospho)-2-C-methyl-D-erythritol + Diphosphate (R05633, EC 2.7.7.60). Catalysed by 2-C-methyl-D-erythritol 4-phosphate cytidylyltransferase: ispD (QP029_01975).
4) 4-(Cytidine 5'-diphospho)-2-C-methyl-D-erythritol <=> 2-Phospho-4-(cytidine 5'-diphospho)-2-C-methyl-D-erythritol. Reaction R05634.
5) 2-Phospho-4-(cytidine 5'-diphospho)-2-C-methyl-D-erythritol <=> 2-C-Methyl-D-erythritol 2,4-cyclodiphosphate. 2-Phospho-4-(cytidine 5'-diphospho)-2-C-methyl-D-erythritol <=> 2-C-Methyl-D-erythritol 2,4-cyclodiphosphate + CMP (R05637, EC 4.6.1.12). Catalysed by 2-C-methyl-D-erythritol 2,4-cyclodiphosphate synthase: ispF (QP029_01970).
6) 2-C-Methyl-D-erythritol 2,4-cyclodiphosphate <=> 1-Hydroxy-2-methyl-2-butenyl 4-diphosphate. 2-C-Methyl-D-erythritol 2,4-cyclodiphosphate + 2 Reduced ferredoxin <=> 1-Hydroxy-2-methyl-2-butenyl 4-diphosphate + H2O + 2 Oxidized ferredoxin (R08689, EC 1.17.7.1). Catalysed by (E)-4-hydroxy-3-methylbut-2-enyl-diphosphate synthase: ispG (QP029_12480). Alternatively: 1-Hydroxy-2-methyl-2-butenyl 4-diphosphate + H2O + Oxidized flavodoxin <=> 2-C-Methyl-D-erythritol 2,4-cyclodiphosphate + Reduced flavodoxin (R10859, EC 1.17.7.3). Catalysed by (E)-4-hydroxy-3-methylbut-2-enyl-diphosphate synthase: ispG.
7) 1-Hydroxy-2-methyl-2-butenyl 4-diphosphate <=> Isopentenyl diphosphate. Reaction R05884.
8) Isopentenyl diphosphate <=> Dimethylallyl diphosphate (R01123, EC 5.3.3.2). Catalysed by isopentenyl-diphosphate Delta-isomerase: idi (QP029_14025).

Reaction sequence 14 (genes listed for only part of it):
1) D-Glucose 1-phosphate <=> ADP-glucose. ATP + D-Glucose 1-phosphate <=> Diphosphate + ADP-glucose (R00948, EC 2.7.7.27). Catalysed by glucose-1-phosphate adenylyltransferase: QP029_02670.
2) ADP-glucose <=> Amylose. Reaction R02421.
3) Amylose <=> Starch (R02110, EC 2.4.1.18). Catalysed by 1,4-alpha-glucan branching enzyme: glgB (QP029_09810).
4) Starch <=> Maltodextrin. Starch + n H2O <=> (n+1) Maltodextrin (R11261, EC 3.2.1.68). Catalysed by isoamylase: glgX (QP029_12900).
5) Maltodextrin <=> 1-alpha-D-[(1->4)-alpha-D-Glucosyl](n-1)-alpha-D-glucopyranoside (R01824, EC 5.4.99.15). Catalysed by (1->4)-alpha-D-glucan 1-alpha-D-glucosylmutase: treY (QP029_12920).
6) 1-alpha-D-[(1->4)-alpha-D-Glucosyl](n-1)-alpha-D-glucopyranoside <=> alpha,alpha-Trehalose. 1-alpha-D-[(1->4)-alpha-D-Glucosyl](n-1)-alpha-D-glucopyranoside + H2O <=> alpha,alpha-Trehalose + Maltodextrin (R11256, EC 3.2.1.141). Catalysed by maltooligosyltrehalose trehalohydrolase: treZ (QP029_12955).

Reaction sequence 15 (genes listed for only part of it):
1) Ammonia <=> L-Glutamine. ATP + L-Glutamate + Ammonia <=> ADP + Orthophosphate + L-Glutamine (R00253, EC 6.3.1.2). Catalysed by glutamine synthetase: glnA (QP029_13335), glnA (QP029_13385), glnA (QP029_13475).
2) L-Glutamine <=> Carbamoyl phosphate. 2 ATP + L-Glutamine + HCO3- + H2O <=> 2 ADP + Orthophosphate + L-Glutamate + Carbamoyl phosphate (R00575, EC 6.3.5.5). Catalysed by carbamoyl-phosphate synthase large subunit: carB (QP029_11465); carbamoyl-phosphate synthase small subunit: carA (QP029_11470).
3) Carbamoyl phosphate <=> L-Citrulline. Carbamoyl phosphate + L-Ornithine <=> Orthophosphate + L-Citrulline (R01398, EC 2.1.3.3). Catalysed by ornithine carbamoyltransferase: argF (QP029_10500).
4) L-Citrulline <=> N-(L-Arginino)succinate. Reaction R01954.
5) N-(L-Arginino)succinate <=> L-Arginine. N-(L-Arginino)succinate <=> Fumarate + L-Arginine (R01086, EC 4.3.2.1). Catalysed by argininosuccinate lyase: argH (QP029_10515).
6) L-Arginine <=> CO2 + Ammonia. Reaction R13308.

Reaction sequence 16:
1) Chorismate <=> Prephenate (R01715, EC 5.4.99.5). Catalysed by chorismate mutase: QP029_07675.
2) Prephenate <=> Phenylpyruvate. Prephenate <=> Phenylpyruvate + H2O + CO2 (R01373, EC 4.2.1.51). Catalysed by prephenate dehydratase: pheA (QP029_03315).
3) Phenylpyruvate <=> L-Phenylalanine. L-Phenylalanine + 2-Oxoglutarate <=> Phenylpyruvate + L-Glutamate (R00694, EC 2.6.1.9). Catalysed by histidinol-phosphate aminotransferase: QP029_04765.

Further reactions:
Acetyl-CoA <=> Acetoacetyl-CoA. 2 Acetyl-CoA <=> CoA + Acetoacetyl-CoA (R00238, EC 2.3.1.9). Catalysed by acetyl-CoA C-acetyltransferase: QP029_00305.
Isochorismate <=> 2-Succinyl-5-enolpyruvyl-6-hydroxy-3-cyclohexene-1-carboxylate. Isochorismate + 2-Oxoglutarate <=> 2-Succinyl-5-enolpyruvyl-6-hydroxy-3-cyclohexene-1-carboxylate + CO2 (R08165, EC 2.2.1.9). Catalysed by 2-succinyl-5-enolpyruvyl-6-hydroxy-3-cyclohexene-1-carboxylate synthase: menD (QP029_05665).
2-Succinylbenzoate <=> 2-Succinylbenzoyl-CoA. ATP + 2-Succinylbenzoate + CoA <=> AMP + Diphosphate + 2-Succinylbenzoyl-CoA (R04030, EC 6.2.1.26). Catalysed by o-succinylbenzoate---CoA ligase: menE (QP029_05610).
2-Succinylbenzoyl-CoA <=> 1,4-Dihydroxy-2-naphthoyl-CoA. 2-Succinylbenzoyl-CoA <=> 1,4-Dihydroxy-2-naphthoyl-CoA + H2O (R07263, EC 4.1.3.36). Catalysed by naphthoate synthase: QP029_05635.
Glycine <=> L-Serine. 5,10-Methylenetetrahydrofolate + Glycine + H2O <=> Tetrahydrofolate + L-Serine (R00945, EC 2.1.2.1). Catalysed by glycine hydroxymethyltransferase: glyA (QP029_08530).
Glycine <=> Ammonia. Glycine + Tetrahydrofolate + NAD+ <=> 5,10-Methylenetetrahydrofolate + Ammonia + CO2 + NADH + H+ (R01221, EC 1.4.1.27). Catalysed by glycine cleavage system P protein (glycine dehydrogenase): gcvP (QP029_13295); dihydrolipoyl dehydrogenase: lpdA (QP029_05320); glycine cleavage system T protein (aminomethyltransferase): gcvT (QP029_13300); glycine cleavage system H protein: gcvH (QP029_13305).
3,4-Dihydroxy-L-phenylalanine <=> 4,5-seco-Dopa. 3,4-Dihydroxy-L-phenylalanine + Oxygen <=> 4,5-seco-Dopa (R08836, EC 1.13.11.-). Catalysed by 4,5-DOPA dioxygenase extradiol: ygiD (QP029_10930).
D-Fructose 6-phosphate <=> D-Mannose 6-phosphate. D-Mannose 6-phosphate <=> D-Fructose 6-phosphate (R00772, EC 5.3.1.8). Catalysed by mannose-6-phosphate isomerase: manA (QP029_07055).
D-Mannose 1-phosphate <=> GDP-mannose. GTP + D-Mannose 1-phosphate <=> Diphosphate + GDP-mannose (R00885, EC 2.7.7.13). Catalysed by mannose-1-phosphate guanylyltransferase: QP029_07025.

Name of this pathway: Biosynthesis of secondary metabolites - Corynebacterium suedekumii
KEGG pathway csue01110
Class: Pathway map
